Microbial metabolism in diverse environments - Sphingorhabdus sp. YGSMI21 (part 3 of 3)
KEGG pathway sphy01120
Organism: Sphingorhabdus sp. YGSMI21 (Prokaryotes > Bacteria > Alphaproteobacteria > Sphingorhabdus)
Genes are placed on KEGG's reference pathway by orthology. The organism may not use every step.

[Further reactions]
- 3-Hydroxy-3-(4-methylpent-3-en-1-yl)glutaryl-CoA <=> 7-Methyl-3-oxo-6-octenoyl-CoA. 3-Hydroxy-3-(4-methylpent-3-en-1-yl)glutaryl-CoA <=> 7-Methyl-3-oxo-6-octenoyl-CoA + Acetate (R08090, EC 4.1.3.4). Catalysed by hydroxymethylglutaryl-CoA lyase: CHN51_04200, CHN51_05525.
- 7-Methyl-3-oxo-6-octenoyl-CoA <=> 5-Methylhex-4-enoyl-CoA + Acetyl-CoA. 7-Methyl-3-oxo-6-octenoyl-CoA + CoA <=> 5-Methylhex-4-enoyl-CoA + Acetyl-CoA (R08091, EC 2.3.1.16). Catalysed by acetyl-CoA acyltransferase: CHN51_07890, CHN51_08500, CHN51_15060.
- (2E)-5-Methylhexa-2,4-dienoyl-CoA <=> 3-Hydroxy-5-methylhex-4-enoyl-CoA. (2E)-5-Methylhexa-2,4-dienoyl-CoA + H2O <=> 3-Hydroxy-5-methylhex-4-enoyl-CoA (R08093, EC 4.2.1.17). Catalysed by enoyl-CoA hydratase: CHN51_12160; 3-hydroxyacyl-CoA dehydrogenase / enoyl-CoA hydratase / 3-hydroxybutyryl-CoA epimerase: CHN51_05370.
- 3-Hydroxy-5-methylhex-4-enoyl-CoA <=> 5-Methyl-3-oxo-4-hexenoyl-CoA. 3-Hydroxy-5-methylhex-4-enoyl-CoA + NAD+ <=> 5-Methyl-3-oxo-4-hexenoyl-CoA + NADH + H+ (R08094, EC 1.1.1.35). Catalysed by 3-hydroxyacyl-CoA dehydrogenase / enoyl-CoA hydratase / 3-hydroxybutyryl-CoA epimerase: CHN51_05370.
- 5-Methyl-3-oxo-4-hexenoyl-CoA <=> 3-Methylcrotonyl-CoA. 5-Methyl-3-oxo-4-hexenoyl-CoA + CoA <=> 3-Methylcrotonyl-CoA + Acetyl-CoA (R08095, EC 2.3.1.16). Catalysed by acetyl-CoA acyltransferase: CHN51_07890, CHN51_08500, CHN51_15060.
- O-Phospho-L-serine <=> 3-Phosphonooxypyruvate. O-Phospho-L-serine + 2-Oxoglutarate <=> 3-Phosphonooxypyruvate + L-Glutamate (R04173, EC 2.6.1.52). Catalysed by phosphoserine aminotransferase: CHN51_04070.
- 2,3,4,5-Tetrahydrodipicolinate <=> (2S,4S)-4-Hydroxy-2,3,4,5-tetrahydrodipicolinate. 2,3,4,5-Tetrahydrodipicolinate + NAD+ + H2O <=> (2S,4S)-4-Hydroxy-2,3,4,5-tetrahydrodipicolinate + NADH + H+ (R04198, EC 1.17.1.8). Catalysed by 4-hydroxy-tetrahydrodipicolinate reductase: CHN51_08350.
- 2,3,4,5-Tetrahydrodipicolinate <=> (2S,4S)-4-Hydroxy-2,3,4,5-tetrahydrodipicolinate. 2,3,4,5-Tetrahydrodipicolinate + NADP+ + H2O <=> (2S,4S)-4-Hydroxy-2,3,4,5-tetrahydrodipicolinate + NADPH + H+ (R04199, EC 1.17.1.8). Catalysed by 4-hydroxy-tetrahydrodipicolinate reductase: CHN51_08350.
- Protoanemonin <=> cis-Acetylacrylate. Protoanemonin + H2O <=> cis-Acetylacrylate (R05510, EC 3.1.1.45). Catalysed by carboxymethylenebutenolidase: CHN51_05275.
- 2-Hydroxy-2-hydropyrone-4,6-dicarboxylate <=> 2-Pyrone-4,6-dicarboxylate. 2-Hydroxy-2-hydropyrone-4,6-dicarboxylate + NAD+ <=> 2-Pyrone-4,6-dicarboxylate + NADH + H+ (R04278, EC 1.1.1.312). Catalysed by 2-hydroxy-4-carboxymuconate semialdehyde hemiacetal dehydrogenase: CHN51_00885.
- 2-Pyrone-4,6-dicarboxylate <=> (1E)-4-Oxobut-1-ene-1,2,4-tricarboxylate. 2-Pyrone-4,6-dicarboxylate + H2O <=> (1E)-4-Oxobut-1-ene-1,2,4-tricarboxylate (R04277, EC 3.1.1.57). Catalysed by 2-pyrone-4,6-dicarboxylate lactonase: CHN51_00930.
- 2-Hydroxy-2-hydropyrone-4,6-dicarboxylate <=> 2-Pyrone-4,6-dicarboxylate. 2-Hydroxy-2-hydropyrone-4,6-dicarboxylate + NADP+ <=> 2-Pyrone-4,6-dicarboxylate + NADPH + H+ (R04279, EC 1.1.1.312). Catalysed by 2-hydroxy-4-carboxymuconate semialdehyde hemiacetal dehydrogenase: CHN51_00885.
- 2,3,4,5-Tetrahydrodipicolinate <=> N-Succinyl-2-L-amino-6-oxoheptanedioate. Succinyl-CoA + 2,3,4,5-Tetrahydrodipicolinate + H2O <=> CoA + N-Succinyl-2-L-amino-6-oxoheptanedioate (R04365, EC 2.3.1.117). Catalysed by 2,3,4,5-tetrahydropyridine-2,6-dicarboxylate N-succinyltransferase: dapD (CHN51_04730).
- N-Succinyl-LL-2,6-diaminoheptanedioate <=> N-Succinyl-2-L-amino-6-oxoheptanedioate. N-Succinyl-LL-2,6-diaminoheptanedioate + 2-Oxoglutarate <=> N-Succinyl-2-L-amino-6-oxoheptanedioate + L-Glutamate (R04475, EC 2.6.1.17). Catalysed by acetylornithine/N-succinyldiaminopimelate aminotransferase: CHN51_14770.
- 4-Carboxy-4-hydroxy-2-oxoadipate <=> (1E,3E)-4-Hydroxybuta-1,3-diene-1,2,4-tricarboxylate. 4-Carboxy-4-hydroxy-2-oxoadipate <=> (1E)-4-Oxobut-1-ene-1,2,4-tricarboxylate + H2O (R04478, EC 4.2.1.83). Catalysed by 4-oxalmesaconate hydratase: CHN51_00905.
- (1E,3E)-4-Hydroxybuta-1,3-diene-1,2,4-tricarboxylate <=> (1E)-4-Oxobut-1-ene-1,2,4-tricarboxylate. (1E)-4-Oxobut-1-ene-1,2,4-tricarboxylate <=> (1E,3E)-4-Hydroxybuta-1,3-diene-1,2,4-tricarboxylate (R07839, EC 5.3.2.8). Catalysed by 4-oxalomesaconate tautomerase: CHN51_00925.
- cis-4-Carboxymethylenebut-2-en-4-olide <=> 2-Maleylacetate. cis-4-Carboxymethylenebut-2-en-4-olide + H2O <=> 2-Maleylacetate (R03893, EC 3.1.1.45). Catalysed by carboxymethylenebutenolidase: CHN51_05275.
- 1,1-Dichloro-2-(dihydroxy-4'-chlorophenyl)-2-(4'-chlorophenyl)ethylene <=> 6-Oxo-2-hydroxy-7-(4'-chlorophenyl)-3,8,8-trichloroocta-2E,4E,7E-trienoate. 1,1-Dichloro-2-(dihydroxy-4'-chlorophenyl)-2-(4'-chlorophenyl)ethylene + Oxygen <=> 6-Oxo-2-hydroxy-7-(4'-chlorophenyl)-3,8,8-trichloroocta-2E,4E,7E-trienoate (R05256, EC 1.13.11.-). Catalysed by biphenyl-2,3-diol 1,2-dioxygenase: CHN51_18345.
- 3-Sulfocatechol <=> 2-Hydroxymuconate. 3-Sulfocatechol + Oxygen + H2O <=> 2-Hydroxymuconate + Sulfite (R07795, EC 1.13.11.2). Catalysed by catechol 2,3-dioxygenase: CHN51_06950.
- 1,2-Dichloroethane <=> 2-Chloroethanol. 1,2-Dichloroethane + H2O <=> 2-Chloroethanol + Hydrochloric acid (R05284, EC 3.8.1.5). Catalysed by haloalkane dehalogenase: CHN51_02715.
- Chloroacetaldehyde <=> Chloroacetic acid. Chloroacetaldehyde + NAD+ + H2O <=> Chloroacetic acid + NADH + H+ (R05286, EC 1.2.1.3). Catalysed by aldehyde dehydrogenase (NAD+): CHN51_00380, CHN51_03110.
- trans-1,3-Dichloropropene <=> trans-3-Chloro-2-propene-1-ol. trans-1,3-Dichloropropene + H2O <=> trans-3-Chloro-2-propene-1-ol + Hydrochloric acid (R05367, EC 3.8.1.5). Catalysed by haloalkane dehalogenase: CHN51_02715.
- trans-3-Chloro-2-propene-1-ol <=> trans-3-Chloroallyl aldehyde. trans-3-Chloro-2-propene-1-ol + NAD+ <=> trans-3-Chloroallyl aldehyde + NADH + H+ (R05233, EC 1.1.1.1). Catalysed by S-(hydroxymethyl)glutathione dehydrogenase / alcohol dehydrogenase: CHN51_00855, CHN51_01005.
- trans-3-Chloroallyl aldehyde <=> trans-3-Chloroacrylic acid. trans-3-Chloroallyl aldehyde + H2O <=> trans-3-Chloroacrylic acid + 2 H+ (R05237, EC 1.2.1.3). Catalysed by aldehyde dehydrogenase (NAD+): CHN51_00380, CHN51_03110.
- cis-1,3-Dichloropropene <=> cis-3-Chloro-2-propene-1-ol. cis-1,3-Dichloropropene + H2O <=> cis-3-Chloro-2-propene-1-ol + Hydrochloric acid (R05368, EC 3.8.1.5). Catalysed by haloalkane dehalogenase: CHN51_02715.
- cis-3-Chloro-2-propene-1-ol <=> cis-3-Chloroallyl aldehyde. cis-3-Chloro-2-propene-1-ol + NAD+ <=> cis-3-Chloroallyl aldehyde + NADH + H+ (R05234, EC 1.1.1.1). Catalysed by S-(hydroxymethyl)glutathione dehydrogenase / alcohol dehydrogenase: CHN51_00855, CHN51_01005.
- cis-3-Chloroallyl aldehyde <=> cis-3-Chloroacrylic acid. cis-3-Chloroallyl aldehyde + H2O <=> cis-3-Chloroacrylic acid + 2 H+ (R05238, EC 1.2.1.3). Catalysed by aldehyde dehydrogenase (NAD+): CHN51_00380, CHN51_03110.
- 1,3,4,6-Tetrachloro-1,4-cyclohexadiene <=> 2,4,5-Trichloro-2,5-cyclohexadiene-1-ol. 1,3,4,6-Tetrachloro-1,4-cyclohexadiene + H2O <=> 2,4,5-Trichloro-2,5-cyclohexadiene-1-ol + Hydrochloric acid (R05369, EC 3.8.1.5). Catalysed by haloalkane dehalogenase: CHN51_02715.
- 2,4,5-Trichloro-2,5-cyclohexadiene-1-ol <=> 2,5-Dichloro-2,5-cyclohexadiene-1,4-diol. 2,4,5-Trichloro-2,5-cyclohexadiene-1-ol + H2O <=> 2,5-Dichloro-2,5-cyclohexadiene-1,4-diol + Hydrochloric acid (R05370, EC 3.8.1.5). Catalysed by haloalkane dehalogenase: CHN51_02715.
- Fluorene <=> Fluoren-9-ol. Fluorene + Oxygen + NADH + H+ <=> Fluoren-9-ol + NAD+ + H2O (R05422, EC 1.14.12.12). Catalysed by naphthalene 1,2-dioxygenase subunit alpha: CHN51_07270.
- Fluorene <=> (+)-(3S,4R)-cis-3,4-Dihydroxy-3,4-dihydrofluorene. Fluorene + Oxygen + NADH + H+ <=> (+)-(3S,4R)-cis-3,4-Dihydroxy-3,4-dihydrofluorene + NAD+ (R05423, EC 1.14.12.12). Catalysed by naphthalene 1,2-dioxygenase subunit alpha: CHN51_07270.
- Ethylbenzene <=> Styrene. Ethylbenzene <=> Styrene + 2 H+ (R05424, EC 1.14.12.12). Catalysed by naphthalene 1,2-dioxygenase subunit alpha: CHN51_07270.
- 3-Vinylcatechol <=> 2-Hydroxy-6-oxoocta-2,4,7-trienoate. 3-Vinylcatechol + Oxygen <=> 2-Hydroxy-6-oxoocta-2,4,7-trienoate (R05404, EC 1.13.11.2). Catalysed by catechol 2,3-dioxygenase: CHN51_06950.
- 2-Hydroxy-6-oxoocta-2,4,7-trienoate <=> 2-Hydroxy-2,4-pentadienoate + Acrylic acid. 2-Hydroxy-6-oxoocta-2,4,7-trienoate + H2O <=> 2-Hydroxy-2,4-pentadienoate + Acrylic acid (R05362, EC 3.7.1.9). Catalysed by 2-hydroxymuconate-semialdehyde hydrolase: CHN51_06800, CHN51_06945, CHN51_18340.
- Phenylacetaldehyde <=> Phenylacetic acid. Phenylacetaldehyde + NAD+ + H2O <=> Phenylacetic acid + NADH + H+ (R02536, EC 1.2.1.39). Catalysed by phenylacetaldehyde dehydrogenase: CHN51_07590, CHN51_07615.
- Ethylbenzene <=> (S)-1-Phenylethanol. Ethylbenzene + Oxygen + NADH + H+ <=> (S)-1-Phenylethanol + NAD+ + H2O (R05425, EC 1.14.12.12). Catalysed by naphthalene 1,2-dioxygenase subunit alpha: CHN51_07270.
- Acetophenone <=> 2-Hydroxyacetophenone. 2 Acetophenone + Oxygen <=> 2 2-Hydroxyacetophenone (R05427, EC 1.14.12.12). Catalysed by naphthalene 1,2-dioxygenase subunit alpha: CHN51_07270.
- Benzoylacetyl-CoA <=> Benzoyl-CoA. Benzoylacetyl-CoA + CoA <=> Benzoyl-CoA + Acetyl-CoA (R05506, EC 2.3.1.16). Catalysed by acetyl-CoA acyltransferase: CHN51_07890, CHN51_08500, CHN51_15060.
- (S)-1-Phenylethanol <=> Acetophenone. (S)-1-Phenylethanol + Oxygen + NADH + H+ <=> Acetophenone + NAD+ + 2 H2O (R05426, EC 1.14.12.12). Catalysed by naphthalene 1,2-dioxygenase subunit alpha: CHN51_07270.
- Phenylpropanoate <=> cis-3-(Carboxy-ethyl)-3,5-cyclo-hexadiene-1,2-diol. Phenylpropanoate + Oxygen + NADH + H+ <=> cis-3-(Carboxy-ethyl)-3,5-cyclo-hexadiene-1,2-diol + NAD+ (R06782, EC 1.14.12.19). Catalysed by 3-phenylpropionate/trans-cinnamate dioxygenase ferredoxin reductase component: CHN51_07045, CHN51_16225.
- Ethylbenzene <=> cis-1,2-Dihydro-3-ethylcatechol. Ethylbenzene + Oxygen + NADH + H+ <=> cis-1,2-Dihydro-3-ethylcatechol + NAD+ (R05440, EC 1.14.12.-). Catalysed by ethylbenzene dioxygenase subunit alpha: CHN51_07025; ethylbenzene dioxygenase subunit beta: CHN51_07020, CHN51_07030.
- 4-Chlorocatechol <=> 5-Chloro-2-hydroxymuconic semialdehyde. 4-Chlorocatechol + Oxygen <=> 5-Chloro-2-hydroxymuconic semialdehyde (R05406, EC 1.13.11.2). Catalysed by catechol 2,3-dioxygenase: CHN51_06950.
- cis-2-Chloro-4-carboxymethylenebut-2-en-1,4-olide <=> 2-Chloromaleylacetate. cis-2-Chloro-4-carboxymethylenebut-2-en-1,4-olide + H2O <=> 2-Chloromaleylacetate (R05511, EC 3.1.1.45). Catalysed by carboxymethylenebutenolidase: CHN51_05275.
- trans-4-Carboxymethylenebut-2-en-4-olide <=> 2-Maleylacetate. trans-4-Carboxymethylenebut-2-en-4-olide + H2O <=> 2-Maleylacetate (R06838, EC 3.1.1.45). Catalysed by carboxymethylenebutenolidase: CHN51_05275.
- 3-Chlorocatechol <=> 3-Chloro-2-hydroxymuconic semialdehyde. 3-Chlorocatechol + Oxygen <=> 3-Chloro-2-hydroxymuconic semialdehyde (R07827, EC 1.13.11.39). Catalysed by biphenyl-2,3-diol 1,2-dioxygenase: CHN51_18345.
- Urea-1-carboxylate <=> CO2. Urea-1-carboxylate + H2O <=> 2 CO2 + 2 Ammonia (R00005, EC 3.5.1.54). Catalysed by allophanate hydrolase: atzF (CHN51_14500).
- Ferulate <=> Feruloyl-CoA. Ferulate + CoA + ATP <=> Feruloyl-CoA + Products of ATP breakdown (R05744, EC 6.2.1.34). Catalysed by trans-feruloyl-CoA synthase: CHN51_12620.
- N-Cyclohexylformamide <=> Cyclohexyl isocyanide. N-Cyclohexylformamide <=> Cyclohexyl isocyanide + H2O (R05771, EC 4.2.1.103). Catalysed by cyclohexyl-isocyanide hydratase: CHN51_04530.
- Limonene-1,2-epoxide <=> Limonene-1,2-diol. Limonene-1,2-epoxide + H2O <=> Limonene-1,2-diol (R05784, EC 3.3.2.8). Catalysed by limonene-1,2-epoxide hydrolase: CHN51_03350.
- 2,5-Dichloro-carboxymethylenebut-2-en-4-olide <=> 2,5-Dichloro-4-oxohex-2-enedioate. 2,5-Dichloro-carboxymethylenebut-2-en-4-olide + H2O <=> 2,5-Dichloro-4-oxohex-2-enedioate (R06835, EC 3.1.1.45). Catalysed by carboxymethylenebutenolidase: CHN51_05275.
- 1-Methylnaphthalene <=> cis-1,2-Dihydroxy-1,2-dihydro-8-methylnaphthalene. 1-Methylnaphthalene + Oxygen + NADH + H+ <=> cis-1,2-Dihydroxy-1,2-dihydro-8-methylnaphthalene + NAD+ (R06909, EC 1.14.12.12). Catalysed by naphthalene 1,2-dioxygenase subunit alpha: CHN51_07270.
- cis-1,2-Dihydroxy-1,2-dihydro-8-methylnaphthalene <=> 1,2-Dihydroxy-8-methylnaphthalene. cis-1,2-Dihydroxy-1,2-dihydro-8-methylnaphthalene + NAD+ <=> 1,2-Dihydroxy-8-methylnaphthalene + NADH + H+ (R06910, EC 1.3.1.29). Catalysed by cis-1,2-dihydro-1,2-dihydroxynaphthalene/dibenzothiophene dihydrodiol dehydrogenase: CHN51_07000.
- 1-Hydroxymethylnaphthalene <=> 1-Naphthaldehyde. 1-Hydroxymethylnaphthalene + NAD+ <=> 1-Naphthaldehyde + NADH + H+ (R06917, EC 1.1.1.1). Catalysed by S-(hydroxymethyl)glutathione dehydrogenase / alcohol dehydrogenase: CHN51_00855, CHN51_01005.
- (2-Naphthyl)methanol <=> 2-Naphthaldehyde. (2-Naphthyl)methanol + NAD+ <=> 2-Naphthaldehyde + NADH + H+ (R06927, EC 1.1.1.1). Catalysed by S-(hydroxymethyl)glutathione dehydrogenase / alcohol dehydrogenase: CHN51_00855, CHN51_01005.
- (2-Naphthyl)methanol <=> cis-1,2-Dihydroxy-1,2-dihydro-7-hydroxymethylnaphthalene. (2-Naphthyl)methanol + Oxygen + NADH + H+ <=> cis-1,2-Dihydroxy-1,2-dihydro-7-hydroxymethylnaphthalene + NAD+ (R06930, EC 1.14.12.12). Catalysed by naphthalene 1,2-dioxygenase subunit alpha: CHN51_07270.
- cis-1,2-Dihydroxy-1,2-dihydro-7-hydroxymethylnaphthalene <=> 1,2-Dihydroxy-7-hydroxymethylnaphthalene. cis-1,2-Dihydroxy-1,2-dihydro-7-hydroxymethylnaphthalene + NAD+ <=> 1,2-Dihydroxy-7-hydroxymethylnaphthalene + NADH + H+ (R06931, EC 1.3.1.29). Catalysed by cis-1,2-dihydro-1,2-dihydroxynaphthalene/dibenzothiophene dihydrodiol dehydrogenase: CHN51_07000.
- 2-Methylnaphthalene <=> cis-1,2-Dihydroxy-1,2-dihydro-7-methylnaphthalene. 2-Methylnaphthalene + Oxygen + NADH + H+ <=> cis-1,2-Dihydroxy-1,2-dihydro-7-methylnaphthalene + NAD+ (R06937, EC 1.14.12.12). Catalysed by naphthalene 1,2-dioxygenase subunit alpha: CHN51_07270.
- 2-Phenylacetamide <=> Phenylacetic acid. 2-Phenylacetamide + H2O <=> Phenylacetic acid + Ammonia (R02540, EC 3.5.1.4). Catalysed by amidase: CHN51_04615.
- beta-1,2,3,4,5,6-Hexachlorocyclohexane <=> beta-2,3,4,5,6-Pentachlorocyclohexanol. beta-1,2,3,4,5,6-Hexachlorocyclohexane + H2O <=> beta-2,3,4,5,6-Pentachlorocyclohexanol + Hydrochloric acid (R07669, EC 3.8.1.5). Catalysed by haloalkane dehalogenase: CHN51_02715.
- beta-2,3,4,5,6-Pentachlorocyclohexanol <=> beta-2,3,5,6-Tetrachloro-1,4-cyclohexanediol. beta-2,3,4,5,6-Pentachlorocyclohexanol + H2O <=> beta-2,3,5,6-Tetrachloro-1,4-cyclohexanediol + Hydrochloric acid (R07670, EC 3.8.1.5). Catalysed by haloalkane dehalogenase: CHN51_02715.
- Anthracene <=> Anthracene-cis-1,2-dihydrodiol. Anthracene + Oxygen + NADH + H+ <=> Anthracene-cis-1,2-dihydrodiol + NAD+ (R07704, EC 1.14.12.12). Catalysed by naphthalene 1,2-dioxygenase subunit alpha: CHN51_07270.
- Anthracene-cis-1,2-dihydrodiol <=> 1,2-Anthracenediol. Anthracene-cis-1,2-dihydrodiol + NAD+ <=> 1,2-Anthracenediol + NADH + H+ (R07705, EC 1.3.1.29). Catalysed by cis-1,2-dihydro-1,2-dihydroxynaphthalene/dibenzothiophene dihydrodiol dehydrogenase: CHN51_07000.
- Nitrobenzene <=> Catechol. Nitrobenzene + Oxygen + NADH + H+ <=> Catechol + Nitrite + NAD+ (R07706, EC 1.14.12.23). Catalysed by naphthalene 1,2-dioxygenase subunit alpha: CHN51_07270.
- Thiobenzamide <=> Thiobenzamide S-oxide. Thiobenzamide + Oxygen + NADPH + H+ <=> Thiobenzamide S-oxide + NADP+ + H2O (R07836, EC 1.14.13.-). Catalysed by monooxygenase: CHN51_09705, CHN51_09715.
- Thiobenzamide S-oxide <=> Thiobenzamide S,S-dioxide. Thiobenzamide S-oxide + NADPH + H+ + Oxygen <=> Thiobenzamide S,S-dioxide + NADP+ + H2O (R07837, EC 1.14.13.-). Catalysed by monooxygenase: CHN51_09705, CHN51_09715.
- Benzamide <=> Benzoate. Benzamide + H2O <=> Benzoate + Ammonia (R05590, EC 3.5.1.4). Catalysed by amidase: CHN51_04615.
- Trinitrotoluene <=> 4-Hydroxylamino-2,6-dinitrotoluene. Trinitrotoluene + 2 NADPH + 2 H+ <=> 4-Hydroxylamino-2,6-dinitrotoluene + 2 NADP+ + H2O (R08014, EC 1.-.-.-). Catalysed by nitroreductase / dihydropteridine reductase: CHN51_17315.
- Trinitrotoluene <=> 4-Hydroxylamino-2,6-dinitrotoluene. Trinitrotoluene + 2 NADH + 2 H+ <=> 4-Hydroxylamino-2,6-dinitrotoluene + 2 NAD+ + H2O (R08017, EC 1.-.-.-). Catalysed by nitroreductase / dihydropteridine reductase: CHN51_17315.
- Trinitrotoluene <=> 2-Hydroxylamino-4,6-dinitrotoluene. Trinitrotoluene + 2 NADH + 2 H+ <=> 2-Hydroxylamino-4,6-dinitrotoluene + 2 NAD+ + H2O (R08042, EC 1.-.-.-). Catalysed by nitroreductase / dihydropteridine reductase: CHN51_17315.
- Nerol <=> cis-Citral. Nerol + NADP+ <=> cis-Citral + NADPH + H+ (R08083, EC 1.1.1.183). Catalysed by alcohol/geraniol dehydrogenase (NADP+): CHN51_11350.
- 2-Fluorobenzoate <=> 2-Fluorocyclohexadiene-cis,cis-1,2-diol-1-carboxylate. 2-Fluorobenzoate + NADH + H+ + Oxygen <=> 2-Fluorocyclohexadiene-cis,cis-1,2-diol-1-carboxylate + NAD+ (R08100, EC 1.14.12.10). Catalysed by benzoate/toluate 1,2-dioxygenase subunit alpha: CHN51_06915; benzoate/toluate 1,2-dioxygenase subunit beta: CHN51_06920.
- 2-Fluorobenzoate <=> 6-Fluorocyclohexadiene-cis,cis-1,2-diol-1-carboxylate. 2-Fluorobenzoate + NADH + H+ + Oxygen <=> 6-Fluorocyclohexadiene-cis,cis-1,2-diol-1-carboxylate + NAD+ (R08101, EC 1.14.12.10). Catalysed by benzoate/toluate 1,2-dioxygenase subunit alpha: CHN51_06915; benzoate/toluate 1,2-dioxygenase subunit beta: CHN51_06920.
- 5-Fluoromuconolactone <=> 2-Maleylacetate. 5-Fluoromuconolactone + H2O <=> 2-Maleylacetate + Hydrofluoric acid (R08120, EC 3.1.1.45). Catalysed by carboxymethylenebutenolidase: CHN51_05275.
- 4-Fluoromuconolactone <=> 2-Maleylacetate. 4-Fluoromuconolactone + H2O <=> 2-Maleylacetate + Hydrofluoric acid (R08121, EC 3.1.1.45). Catalysed by carboxymethylenebutenolidase: CHN51_05275.
- 3-Fluorobenzoate <=> 3-Fluorocyclohexadiene-cis,cis-1,2-diol-1-carboxylate. 3-Fluorobenzoate + NADH + Oxygen + H+ <=> 3-Fluorocyclohexadiene-cis,cis-1,2-diol-1-carboxylate + NAD+ (R08108, EC 1.14.12.10). Catalysed by benzoate/toluate 1,2-dioxygenase subunit alpha: CHN51_06915; benzoate/toluate 1,2-dioxygenase subunit beta: CHN51_06920.
- 3-Fluorocyclohexadiene-cis,cis-1,2-diol-1-carboxylate <=> 3-Fluorocatechol. 3-Fluorocyclohexadiene-cis,cis-1,2-diol-1-carboxylate + NAD+ <=> 3-Fluorocatechol + NADH + CO2 + H+ (R08111, EC 1.3.1.25). Catalysed by dihydroxycyclohexadiene carboxylate dehydrogenase: CHN51_07050.
- 3-Fluorobenzoate <=> 5-Fluorocyclohexadiene-cis,cis-1,2-diol-1-carboxylate. 3-Fluorobenzoate + NADH + H+ + Oxygen <=> 5-Fluorocyclohexadiene-cis,cis-1,2-diol-1-carboxylate + NAD+ (R08109, EC 1.14.12.10). Catalysed by benzoate/toluate 1,2-dioxygenase subunit alpha: CHN51_06915; benzoate/toluate 1,2-dioxygenase subunit beta: CHN51_06920.
- 5-Fluorocyclohexadiene-cis,cis-1,2-diol-1-carboxylate <=> 4-Fluorocatechol. 5-Fluorocyclohexadiene-cis,cis-1,2-diol-1-carboxylate + NAD+ <=> 4-Fluorocatechol + NADH + CO2 + H+ (R08112, EC 1.3.1.25). Catalysed by dihydroxycyclohexadiene carboxylate dehydrogenase: CHN51_07050.
- 4-Fluorobenzoate <=> 4-Fluorocyclohexadiene-cis,cis-1,2-diol-1-carboxylate. 4-Fluorobenzoate + NADH + H+ + Oxygen <=> 4-Fluorocyclohexadiene-cis,cis-1,2-diol-1-carboxylate + NAD+ (R08110, EC 1.14.12.10). Catalysed by benzoate/toluate 1,2-dioxygenase subunit alpha: CHN51_06915; benzoate/toluate 1,2-dioxygenase subunit beta: CHN51_06920.
- 4-Fluorocyclohexadiene-cis,cis-1,2-diol-1-carboxylate <=> 4-Fluorocatechol. 4-Fluorocyclohexadiene-cis,cis-1,2-diol-1-carboxylate + NAD+ <=> 4-Fluorocatechol + NADH + CO2 + H+ (R08113, EC 1.3.1.25). Catalysed by dihydroxycyclohexadiene carboxylate dehydrogenase: CHN51_07050.
- 2,3,5-Trichlorodienelactone <=> 2,3,5-Trichloromaleylacetate. 2,3,5-Trichlorodienelactone + H2O <=> 2,3,5-Trichloromaleylacetate (R09136, EC 3.1.1.45). Catalysed by carboxymethylenebutenolidase: CHN51_05275.
- Benzo[a]pyrene <=> Benzo[a]pyrene-cis-9,10-dihydrodiol. Benzo[a]pyrene + Oxygen + NADH + H+ <=> Benzo[a]pyrene-cis-9,10-dihydrodiol + NAD+ (R09159, EC 1.14.12.12). Catalysed by naphthalene 1,2-dioxygenase subunit alpha: CHN51_07270.
- Benzo[a]pyrene-cis-9,10-dihydrodiol <=> 9,10-Dihydroxybenzo[a]pyrene. Benzo[a]pyrene-cis-9,10-dihydrodiol + NAD+ <=> 9,10-Dihydroxybenzo[a]pyrene + NADH + H+ (R09183, EC 1.3.1.29). Catalysed by cis-1,2-dihydro-1,2-dihydroxynaphthalene/dibenzothiophene dihydrodiol dehydrogenase: CHN51_07000.
- cis-4,5-Dihydroxy-4,5-dihydropyrene <=> 4,5-Dihydroxypyrene. cis-4,5-Dihydroxy-4,5-dihydropyrene + NAD+ <=> 4,5-Dihydroxypyrene + NADH + H+ (R09162, EC 1.3.1.29). Catalysed by cis-1,2-dihydro-1,2-dihydroxynaphthalene/dibenzothiophene dihydrodiol dehydrogenase: CHN51_07000.
- 3-Chloro-2-methyldienelactone <=> 3-Chloro-2-methylmaleylacetate. 3-Chloro-2-methyldienelactone + H2O <=> 3-Chloro-2-methylmaleylacetate (R09220, EC 3.1.1.45). Catalysed by carboxymethylenebutenolidase: CHN51_05275.
- 2-Chloro-5-methyl-cis-dienelactone <=> 2-Chloro-5-methylmaleylacetate. 2-Chloro-5-methyl-cis-dienelactone + H2O <=> 2-Chloro-5-methylmaleylacetate (R09222, EC 3.1.1.45). Catalysed by carboxymethylenebutenolidase: CHN51_05275.
- 2,4-Dinitrotoluene <=> 4-Methyl-5-nitrocatechol. 2,4-Dinitrotoluene + NADH + Oxygen + H+ <=> 4-Methyl-5-nitrocatechol + NAD+ + Nitrite (R09233, EC 1.14.12.24). Catalysed by naphthalene 1,2-dioxygenase subunit alpha: CHN51_07270.
- 3-O-Methylgallate <=> 2-Pyrone-4,6-dicarboxylate. 3-O-Methylgallate + Oxygen <=> 2-Pyrone-4,6-dicarboxylate + Methanol (R04280, EC 1.13.11.8). Catalysed by protocatechuate 4,5-dioxygenase, alpha chain: ligA; protocatechuate 4,5-dioxygenase, beta chain: CHN51_00890.
- Gallate <=> (1E)-4-Oxobut-1-ene-1,2,4-tricarboxylate. Gallate + Oxygen <=> (1E)-4-Oxobut-1-ene-1,2,4-tricarboxylate (R09565, EC 1.13.11.8). Catalysed by protocatechuate 4,5-dioxygenase, alpha chain: ligA; protocatechuate 4,5-dioxygenase, beta chain: CHN51_00890.
- 3-O-Methylgallate <=> 4-Carboxy-2-hydroxy-6-methoxy-6-oxohexa-2,4-dienoate. 3-O-Methylgallate + Oxygen <=> 4-Carboxy-2-hydroxy-6-methoxy-6-oxohexa-2,4-dienoate (R09272, EC 1.13.11.8). Catalysed by protocatechuate 4,5-dioxygenase, alpha chain: ligA; protocatechuate 4,5-dioxygenase, beta chain: CHN51_00890.
- (4S)-Limonene-1,2-epoxide <=> (1R,2R,4S)-Limonene-1,2-diol. (4S)-Limonene-1,2-epoxide + H2O <=> (1R,2R,4S)-Limonene-1,2-diol (R09387, EC 3.3.2.8). Catalysed by limonene-1,2-epoxide hydrolase: CHN51_03350.
- Epiandrosterone <=> 5alpha-Androstane-3,17-dione. Epiandrosterone + NAD+ <=> 5alpha-Androstane-3,17-dione + NADH + H+ (R09956, EC 1.1.1.51). Catalysed by 3(or 17)beta-hydroxysteroid dehydrogenase: CHN51_03345, CHN51_03375, CHN51_18065.
- Dehydroepiandrosterone <=> 5-Androstene-3,17-dione. Dehydroepiandrosterone + NAD+ <=> 5-Androstene-3,17-dione + NADH + H+ (R09957, EC 1.1.1.51). Catalysed by 3(or 17)beta-hydroxysteroid dehydrogenase: CHN51_03345, CHN51_03375, CHN51_18065.
- 5-Androstene-3,17-dione <=> Androstenedione (R09955, EC 5.3.3.1). Catalysed by steroid Delta-isomerase: CHN51_03380.
- Methanesulfonic acid <=> Sulfite. Methanesulfonic acid + Reduced FMN + Oxygen <=> FMN + Sulfite + H2O + Formaldehyde (R10206, EC 1.14.14.34, 1.14.14.5). Catalysed by FMN reductase: CHN51_05385.
- 2,4-Dimethylphenol <=> 4-Hydroxy-3-methylbenzaldehyde. 2,4-Dimethylphenol + 4 Oxidized azurin + H2O <=> 4-Hydroxy-3-methylbenzaldehyde + 4 Reduced azurin + 4 H+ (R11194, EC 1.17.9.1). Catalysed by 4-cresol dehydrogenase (hydroxylating) flavoprotein subunit: CHN51_06845, CHN51_06865.
- 3,24-Dioxocholest-4-en-26-oyl-CoA <=> 3-Oxochol-4-en-24-oyl-CoA. 3,24-Dioxocholest-4-en-26-oyl-CoA + CoA <=> 3-Oxochol-4-en-24-oyl-CoA + Propanoyl-CoA (R13467, EC 2.3.1.16). Catalysed by acetyl-CoA acyltransferase: CHN51_07890, CHN51_08500, CHN51_15060.
- 3,22-Dioxochol-4-en-24-oyl-CoA <=> 3-Oxopregnene-20-carboxyl-CoA. 3,22-Dioxochol-4-en-24-oyl-CoA + CoA <=> 3-Oxopregnene-20-carboxyl-CoA + Acetyl-CoA (R13471, EC 2.3.1.16). Catalysed by acetyl-CoA acyltransferase: CHN51_07890, CHN51_08500, CHN51_15060.
- 3-[(3aS,4S,5R,7aS)-5-Hydroxy-7a-methyl-1-oxooctahydro-1H-inden-4-yl]-3-oxopropanoyl-CoA <=> (3aS,4S,5R,7aS)-5-Hydroxy-7a-methyl-1-oxooctahydro-1H-indene-4-carboxyl-CoA + Acetyl-CoA. 3-[(3aS,4S,5R,7aS)-5-Hydroxy-7a-methyl-1-oxooctahydro-1H-inden-4-yl]-3-oxopropanoyl-CoA + CoA <=> (3aS,4S,5R,7aS)-5-Hydroxy-7a-methyl-1-oxooctahydro-1H-indene-4-carboxyl-CoA + Acetyl-CoA (R13479, EC 2.3.1.16). Catalysed by acetyl-CoA acyltransferase: CHN51_07890, CHN51_08500, CHN51_15060.
- 9-Carboxy-6-methyl-3,7-dioxononanoyl-CoA <=> 7-Carboxy-4-methyl-5-oxoheptanoyl-CoA. 9-Carboxy-6-methyl-3,7-dioxononanoyl-CoA + CoA <=> 7-Carboxy-4-methyl-5-oxoheptanoyl-CoA + Acetyl-CoA (R13483, EC 2.3.1.16). Catalysed by acetyl-CoA acyltransferase: CHN51_07890, CHN51_08500, CHN51_15060.
- Guanidine <=> Carboxyguanidine. ATP + Guanidine + HCO3- <=> ADP + Orthophosphate + Carboxyguanidine (R13626, EC 6.3.4.26). Catalysed by urea/guanidine carboxylase: uca (CHN51_14495).
- Carboxyguanidine <=> Urea-1-carboxylate. Carboxyguanidine + H2O <=> Urea-1-carboxylate + Ammonia (R13628, EC 3.5.1.140). Catalysed by carboxyguanidine deiminase: CHN51_14485; carboxyguanidine deiminase: CHN51_14490.

[Other genes on the map]
- CHN51_09610: carnitine dehydratase [K01796; EC 5.1.99.4]
- CHN51_08240: 5-dehydro-4-deoxy-D-glucuronate isomerase [K01815; EC 5.3.1.17]
- CHN51_00220: 2Fe-2S ferredoxin [K04755]
- CHN51_02195: ferredoxin [K04755]
- CHN51_07165: 2Fe-2S ferredoxin [K04755]
- CHN51_00865: p-hydroxycinnamoyl CoA hydratase/lyase [K18383; EC 4.1.2.61]
- CHN51_02460: hypothetical protein [K26933; EC 4.2.99.25]

[Modules complete in this genome]
- Pentose phosphate pathway, non-oxidative phase, fructose-6P => ribose-5P (M00007)
- Entner-Doudoroff pathway, glucose-6P => glyceraldehyde-3P + pyruvate (M00008)
- Assimilatory nitrate reduction, nitrate => ammonia (M00531)
- Catechol meta-cleavage, catechol => acetyl-CoA / 4-methylcatechol => propanoyl-CoA (M00569)
- CAM (Crassulacean acid metabolism), dark (M00168)
- CAM (Crassulacean acid metabolism), light (M00169)
